A KEGG organism pathway
Organism: Bradyrhizobium genosp. A (Prokaryotes > Bacteria > Alphaproteobacteria > Bradyrhizobium)
Genes are placed on KEGG's reference pathway by orthology. The organism may not use every step.
Only part of this genome's gene assignments is listed here.

## Reaction sequence 1 (genes listed for only part of it)
(1) D-Fructose 6-phosphate => D-Glucosamine 6-phosphate. Reaction R00768.
(2) D-Glucosamine 6-phosphate => alpha-D-Glucosamine 1-phosphate. Reaction R02060.
(3) alpha-D-Glucosamine 1-phosphate => N-Acetyl-alpha-D-glucosamine 1-phosphate. Acetyl-CoA + alpha-D-Glucosamine 1-phosphate <=> CoA + N-Acetyl-alpha-D-glucosamine 1-phosphate (R05332, EC 2.3.1.157). Catalysed by bifunctional UDP-N-acetylglucosamine pyrophosphorylase / glucosamine-1-phosphate N-acetyltransferase: glmU (ACP2YP_20460).
(4) N-Acetyl-alpha-D-glucosamine 1-phosphate => UDP-N-acetyl-alpha-D-glucosamine. UTP + N-Acetyl-alpha-D-glucosamine 1-phosphate <=> Diphosphate + UDP-N-acetyl-alpha-D-glucosamine (R00416, EC 2.7.7.23). Catalysed by bifunctional UDP-N-acetylglucosamine pyrophosphorylase / glucosamine-1-phosphate N-acetyltransferase: glmU.
(5) UDP-N-acetyl-alpha-D-glucosamine => UDP-N-acetyl-3-(1-carboxyvinyl)-D-glucosamine. Phosphoenolpyruvate + UDP-N-acetyl-alpha-D-glucosamine <=> UDP-N-acetyl-3-(1-carboxyvinyl)-D-glucosamine + Orthophosphate (R00660, EC 2.5.1.7). Catalysed by UDP-N-acetylglucosamine 1-carboxyvinyltransferase: murA (ACP2YP_00030).
(6) UDP-N-acetyl-3-(1-carboxyvinyl)-D-glucosamine => UDP-N-acetylmuramate. UDP-N-acetylmuramate + NAD+ <=> UDP-N-acetyl-3-(1-carboxyvinyl)-D-glucosamine + NADH + H+ (R03191, EC 1.3.1.98). Catalysed by UDP-N-acetylmuramate dehydrogenase: murB (ACP2YP_30485). Alternatively: UDP-N-acetylmuramate + NADP+ <=> UDP-N-acetyl-3-(1-carboxyvinyl)-D-glucosamine + NADPH + H+ (R03192, EC 1.3.1.98). Catalysed by UDP-N-acetylmuramate dehydrogenase: murB.

## Reaction sequence 2 (genes listed for only part of it)
(1) alpha-D-Glucose => alpha-D-Glucose 6-phosphate. ATP + alpha-D-Glucose <=> ADP + alpha-D-Glucose 6-phosphate (R01786, EC 2.7.1.2). Catalysed by glucokinase: glk (ACP2YP_20230).
(2) alpha-D-Glucose 6-phosphate => D-Glucose 1-phosphate. D-Glucose 1-phosphate <=> alpha-D-Glucose 6-phosphate (R00959, EC 5.4.2.2). Catalysed by phosphoglucomutase: pgm (ACP2YP_09455).
(3) D-Glucose 1-phosphate => UDP-glucose. Reaction R00289.

## Reaction sequence 3
(1) GDP-mannose => GDP-4-dehydro-6-deoxy-D-mannose. GDP-mannose <=> GDP-4-dehydro-6-deoxy-D-mannose + H2O (R00888, EC 4.2.1.47). Catalysed by GDPmannose 4,6-dehydratase: gmd (ACP2YP_24585).
(2) GDP-4-dehydro-6-deoxy-D-mannose => GDP-L-fucose. GDP-L-fucose + NADP+ <=> GDP-4-dehydro-6-deoxy-D-mannose + NADPH + H+ (R05692, EC 1.1.1.271). Catalysed by GDP-L-fucose synthase: fcl (ACP2YP_24580).

## Reaction sequence 4 (genes listed for only part of it)
(1) UDP-glucose => UDP-glucuronate. Reaction R00286.
(2) UDP-glucuronate => UDP-D-xylose. UDP-glucuronate <=> UDP-D-xylose + CO2 (R01384, EC 4.1.1.35). Catalysed by UDP-glucuronate decarboxylase: ACP2YP_14240.
(3) UDP-D-xylose <=> UDP-L-arabinose. UDP-L-arabinose <=> UDP-D-xylose (R01473, EC 5.1.3.5). Catalysed by UDP-arabinose 4-epimerase: galE (ACP2YP_14190).

## Reaction sequence 5 (genes listed for only part of it)
(1) Sedoheptulose 7-phosphate => D-glycero-beta-D-manno-Heptose 7-phosphate. Reaction R05645.
(2) D-glycero-beta-D-manno-Heptose 7-phosphate => D-glycero-beta-D-manno-Heptose 1,7-bisphosphate. ATP + D-glycero-beta-D-manno-Heptose 7-phosphate <=> ADP + D-glycero-beta-D-manno-Heptose 1,7-bisphosphate (R05646, EC 2.7.1.167). Catalysed by D-beta-D-heptose 7-phosphate kinase / D-beta-D-heptose 1-phosphate adenosyltransferase: rfaE1 (ACP2YP_27255).
(3) D-glycero-beta-D-manno-Heptose 1,7-bisphosphate => D-glycero-beta-D-manno-Heptose 1-phosphate. Reaction R05647.
(4) D-glycero-beta-D-manno-Heptose 1-phosphate => ADP-D-glycero-beta-D-manno-heptose. ATP + D-glycero-beta-D-manno-Heptose 1-phosphate <=> Diphosphate + ADP-D-glycero-beta-D-manno-heptose (R05644, EC 2.7.7.70). Catalysed by D-beta-D-heptose 7-phosphate kinase / D-beta-D-heptose 1-phosphate adenosyltransferase: rfaE1.
(5) ADP-D-glycero-beta-D-manno-heptose <=> ADP-L-glycero-beta-D-manno-heptose (R05176, EC 5.1.3.20). Catalysed by ADP-L-glycero-D-manno-heptose 6-epimerase: rfaD (ACP2YP_27260).

## Further reactions
- D-Arabinose 5-phosphate => 3-Deoxy-D-manno-octulosonate 8-phosphate. 3-Deoxy-D-manno-octulosonate 8-phosphate + Orthophosphate <=> Phosphoenolpyruvate + D-Arabinose 5-phosphate + H2O (R03254, EC 2.5.1.55). Catalysed by 2-dehydro-3-deoxyphosphooctonate aldolase (KDO 8-P synthase): kdsA (ACP2YP_21420).
- UDP-2-acetamido-2,6-dideoxy-beta-L-talose <=> UDP-N-acetyl-beta-L-fucosamine (R10676, EC 5.1.3.28). Catalysed by UDP-N-acetyl-L-fucosamine synthase: wecB (ACP2YP_27520), wecB (ACP2YP_27780).
- N-Acetylmuramate => N-Acetylmuramic acid alpha-1-phosphate. N-Acetylmuramate + ATP <=> N-Acetylmuramic acid alpha-1-phosphate + ADP (R11024, EC 2.7.1.221). Catalysed by N-acetylmuramate 1-kinase: tsaE (ACP2YP_00350).
- dTDP-4-oxo-6-deoxy-D-glucose => dTDP-4-amino-4,6-dideoxy-D-galactose. dTDP-4-amino-4,6-dideoxy-D-galactose + 2-Oxoglutarate <=> dTDP-4-oxo-6-deoxy-D-glucose + L-Glutamate (R04438, EC 2.6.1.59). Catalysed by dTDP-4-amino-4,6-dideoxygalactose transaminase: rffA (ACP2YP_27650).
- D-Glucose 1-phosphate => ADP-glucose. ATP + D-Glucose 1-phosphate <=> Diphosphate + ADP-glucose (R00948, EC 2.7.7.27). Catalysed by glucose-1-phosphate adenylyltransferase: glgC (ACP2YP_29740).
- N-Acetyl-D-glucosamine => N-Acetyl-alpha-D-glucosamine 1-phosphate. N-Acetyl-D-glucosamine + ATP <=> N-Acetyl-alpha-D-glucosamine 1-phosphate + ADP (R08968, EC 2.7.1.162, 2.7.1.-). Catalysed by N-acetylmuramate 1-kinase: tsaE.

Name of this pathway: Biosynthesis of nucleotide sugars - Bradyrhizobium genosp. A
KEGG pathway bgea01250
Class: Pathway map

## Modules complete in this genome
- UDP-Glc biosynthesis, Glc => UDP-Glc (M00549)
- UDP-GlcNAc biosynthesis, prokaryotes, Fru-6P => UDP-GlcNAc (M00909)
- UDP-MurNAc biosynthesis, Fru-6P => UDP-MurNAc (M00995)
- GDP-L-Fuc biosynthesis, GDP-Man => GDP-L-Fuc (M01016)
- UDP-Xyl/L-Ara biosynthesis, UDP-Glc => UDP-Xyl => UDP-L-Ala (M00997)
